Nucleotide metabolism in Homo sapiens
Subsystem of blankName (saracardoso/Metabolic_Models), a genome-scale metabolic model of Homo sapiens. It holds 118 reactions and 159 genes.

1. MAR03965, EC 3.6.1.23
   dUDP + H2O -> dUMP + H+ + Pi  (cytosol)
   Genes: DUT
   Rhea 64973, 64972; MetaNetX MNXR101932

2. MAR03968, EC 2.7.4.9
   ADP + dUDP <-> ATP + dUMP  (cytosol)
   Genes: DTYMK
   Rhea 30658, 30655; KEGG R02098; MetaNetX MNXR105160

3. MAR03966, EC 3.6.1.19
   ATP + H2O -> AMP + H+ + PPi  (mitochondria)
   Genes: ITPA
   Rhea 14246, 14245; KEGG R00087

4. MAR03967, EC 2.7.4.14
   CDP + GDP <-> CMP + GTP  (cytosol)
   Genes: CMPK1
   MetaNetX MNXR97056

5. MAR03999, EC 3.6.1.5
   ADP + H2O -> AMP + H+ + Pi  (extracellular)
   Genes: ENTPD1 or ENTPD3 or ENTPD8
   Evidence: PMID 11278936
   Rhea 61437, 61436; KEGG R00122; MetaNetX MNXR96129 Closed in the default model.

6. MAR04024, EC 2.7.4.14, 2.7.4.25
   ADP + CDP <-> ATP + CMP  (cytosol)
   Genes: CMPK1
   Evidence: PMID 10462544, 11912132, 132087, 7581800, 8867780
   Rhea 11603, 11600; KEGG R00512; MetaNetX MNXR97047

7. MAR04026, EC 2.7.4.14
   ADP + CDP <-> ATP + CMP  (mitochondria)
   Genes: CMPK2
   Evidence: PMID 10462544, 11912132, 132087, 7581800, 8867780
   Rhea 11603, 11600; KEGG R00512; MetaNetX MNXR97047

8. MAR04054, EC 2.7.1.21
   ATP + thymidine -> ADP + dTMP + H+  (cytosol)
   Genes: TK1
   Evidence: PMID 1063125, 14519855, 3457791
   Rhea 19130, 19129; KEGG R01567; MetaNetX MNXR104885 Closed in the default model.

9. MAR04061, EC 3.6.1.39, 3.6.1.5
   H2O + UTP -> H+ + Pi + UDP  (extracellular)
   Genes: ENTPD1 or ENTPD3 or ENTPD8
   Evidence: PMID 15652174, 16752921, 17095758
   Rhea 64901, 64900; KEGG R00159; MetaNetX MNXR101933

10. MAR04083
   adenosine + ATP -> ADP + AMP + H+  (mitochondria)
   Genes: ADK or DCK
   Rhea 20825, 20824; KEGG R00185; MetaNetX MNXR95456

11. MAR04136, EC 3.6.5.1, 3.6.5.2, 3.6.5.3, 3.6.5.4, 3.6.5.5, 3.6.5.6
   GTP + H2O -> GDP + H+ + Pi  (extracellular)
   Genes: ENTPD2 or DNM2 or DNM1L or EEF1A2 or DNM1 or ENTPD1 or EFL1 or EEF1A1 or GFM2 or EEF2 or ENTPD3 or GFM1 or CANT1 or TUFM or ENTPD5 or ENTPD8 or ENTPD4 or ENTPD6 or DNM3
   Evidence: PMID 15652174, 16752921, 17095758
   Rhea 19670, 19669; KEGG R00335; MetaNetX MNXR102043

12. MAR04180, EC 2.7.1.48
   ATP + cytidine -> ADP + CMP + H+  (cytosol)
   Genes: UCK1 or UCK2 or UCKL1
   Evidence: PMID 132087, 64250
   Rhea 24675, 24674; KEGG R00513; MetaNetX MNXR97041 Closed in the default model.

13. MAR04185, EC 2.7.7.4
   ATP + H+ + sulfate -> adenylyl sulfate + PPi  (cytosol)
   Genes: PAPSS1 or PAPSS2
   Evidence: PMID 10679223
   KEGG R00529; MetaNetX MNXR104240 Closed in the default model.

14. MAR04186, EC 2.7.1.25
   adenylyl sulfate + ATP -> ADP + H+ + PAPS  (cytosol)
   Genes: PAPSS1 or PAPSS2
   Evidence: PMID 10679223, 11931637
   KEGG R00509; MetaNetX MNXR95159 Closed in the default model.

15. MAR04342, EC 3.6.1.5, 3.6.1.6
   H2O + IDP -> H+ + IMP + Pi  (extracellular)
   Genes: ENTPD2 or ENTPD1 or ENTPD3 or CANT1 or ENTPD5 or ENTPD8 or ENTPD4 or ENTPD6
   Evidence: PMID 15652174, 16752921, 17095758
   Rhea 35208, 35207; KEGG R00961; MetaNetX MNXR100807 Closed in the default model.

16. MAR04344, EC 1.3.1.1
   5,6-Dihydrouracil + NAD+ -> H+ + NADH + uracil  (cytosol)
   Evidence: PMID 1260500
   Rhea 20192, 20189; KEGG R00977; MetaNetX MNXR97816 Closed in the default model.

17. MAR04680, EC 2.4.2.3
   2-deoxy-D-ribose-1-phosphate + uracil <-> deoxyuridine + Pi  (cytosol)
   Genes: UPP2 or UPP1
   Evidence: PMID 14038100, 14156740, 6198074, 7838140
   KEGG R02484; MetaNetX MNXR97818

18. MAR04641, EC 2.7.1.21
   ATP + deoxyuridine -> ADP + dUMP + H+  (cytosol)
   Genes: TK1
   Evidence: PMID 1063125, 16630572, 3457791
   KEGG R02099; MetaNetX MNXR97817 Closed in the default model.

19. MAR04483, EC 2.7.1.21
   ATP + thymidine -> ADP + dTMP + H+  (mitochondria)
   Genes: TK2
   Evidence: PMID 1063125, 14519855, 3457791
   Rhea 19130, 19129; KEGG R01567; MetaNetX MNXR104885 Closed in the default model.

20. MAR04516, EC 3.6.1.12
   dCDP + H2O -> dCMP + H+ + Pi  (cytosol)
   Genes: DCTPP1
   Evidence: PMID 6121703
   Rhea 64953, 64952; KEGG R01667; MetaNetX MNXR101930

21. MAR04507, EC 3.5.4.12
   dCMP + H2O -> dUMP + NH3  (cytosol)
   Genes: DCTD
   Evidence: PMID 8448179
   Rhea 22925, 22924; KEGG R01663; MetaNetX MNXR97185

22. MAR08450, EC 2.7.4.14
   dCDP + dGDP <-> dCMP + dGTP  (cytosol)
   Genes: CMPK1
   MetaNetX MNXR97049

23. MAR08452, EC 2.7.4.14
   2 dCDP <-> dCMP + dCTP  (cytosol)
   Genes: CMPK1
   MetaNetX MNXR97050

24. MAR08454, EC 2.7.4.14
   dADP + dCDP <-> dATP + dCMP  (cytosol)
   Genes: CMPK1
   MetaNetX MNXR97051

25. MAR07160, EC 2.7.7.7
   0.3 dATP + 0.2 dCTP + 0.2 dGTP + 0.3 dTTP -> DNA + PPi  (cytosol)
   Genes: (POLE4 and POLE3) or (POLD1 and POLD3 and POLD2 and POLD4) or (POLA2 and POLA1) or (POLA2 and POLD1 and POLD3 and POLE2 and POLA1 and POLD2 and POLE4 and POLE3 and POLD4 and POLE) or REV3L or POLQ or POLB or POLI or RFC5 or TENT4A or POLK or POLM or POLN or MYBBP1A or POLG or POLL or POLH or POLG2
   KEGG R00379

26. MAR07163, EC 3.1.11.2
   DNA + H2O -> 0.3 dAMP + 0.2 dCMP + 0.2 dGMP + 0.3 dTMP + H+  (cytosol)
   Genes: (RAD1 and RAD9A) or ATRIP or TREX2 or TREX1 Closed in the default model.

27. MAR08456, EC 2.7.4.14
   dCDP + UDP <-> dCMP + UTP  (cytosol)
   Genes: CMPK1
   MetaNetX MNXR97052

28. MAR08463, EC 2.7.4.14
   CDP + dCDP <-> CTP + dCMP  (cytosol)
   Genes: CMPK1
   MetaNetX MNXR97056

29. MAR07161, EC 2.7.7.6, 2.7.7.19, 2.7.7.52
   0.18 ATP + 0.3 CTP + 0.34 GTP + 0.18 UTP -> PPi + RNA  (cytosol)
   Genes: (POLR3G or POLR3GL) and (PAPOLA or PAPOLG or TENT2 or PAPOLB) and (TUT7 or TUT4 or TUT1) and POLR2J and POLR3B and POLR2B and POLR3E and POLR1H and POLR1A and POLR2E and POLRMT and POLR2F and POLR3H and POLR2C and POLR2I and MTPAP and POLR1B and POLR3F and POLR1E and POLR2D and POLR2K and POLR3A and POLR3K and POLR2H and POLR2G and POLR3D and POLR1C and POLR2L and POLR2A and POLR3C and POLR1D
   KEGG R00444 Closed in the default model.

30. MAR07164, EC 3.1.11.2
   H2O + RNA -> 0.18 AMP + 0.3 CMP + 0.34 GMP + H+ + 0.18 UMP  (cytosol)
   Genes: (RAD1 and RAD9A) or ATRIP or TREX2 or TREX1 Closed in the default model.

31. MAR07863, EC 2.7.4.14
   CDP + UDP <-> CTP + UMP  (cytosol)
   Genes: CMPK1
   MetaNetX MNXR105119

32. MAR08465, EC 2.7.4.14
   2 CDP <-> CMP + CTP  (cytosol)
   Genes: CMPK1
   MetaNetX MNXR96876

33. MAR07865, EC 2.7.4.14
   2 UDP <-> UMP + UTP  (cytosol)
   Genes: CMPK1
   MetaNetX MNXR105120

34. MAR07867, EC 2.7.4.14
   GDP + UDP <-> GTP + UMP  (cytosol)
   Genes: CMPK1
   MetaNetX MNXR105121

35. MAR07869, EC 2.7.4.14
   dADP + UDP <-> dATP + UMP  (cytosol)
   Genes: CMPK1
   MetaNetX MNXR105122

36. MAR08469, EC 2.7.4.14
   CDP + dADP <-> CMP + dATP  (cytosol)
   Genes: CMPK1
   MetaNetX MNXR97059

37. MAR07871, EC 2.7.4.14
   dCDP + UDP <-> dCTP + UMP  (cytosol)
   Genes: CMPK1
   MetaNetX MNXR105123

38. MAR08471, EC 2.7.4.14
   CDP + dCDP <-> CMP + dCTP  (cytosol)
   Genes: CMPK1
   MetaNetX MNXR97060

39. MAR07873, EC 2.7.4.14
   dGDP + UDP <-> dGTP + UMP  (cytosol)
   Genes: CMPK1
   MetaNetX MNXR105124

40. MAR08448, EC 2.7.4.14
   CDP + dGDP <-> CMP + dGTP  (cytosol)
   Genes: CMPK1
   MetaNetX MNXR97048

41. MAR08467, EC 2.7.4.14
   CDP + UDP <-> CMP + UTP  (cytosol)
   Genes: CMPK1
   MetaNetX MNXR97058

42. MAR04601, EC 2.7.1.113
   ATP + deoxyguanosine -> ADP + dGMP + H+  (mitochondria)
   Genes: DGUOK
   Evidence: PMID 15748706
   KEGG R01967; MetaNetX MNXR97323

43. MAR08481
   dADP + dGDP <-> dATP + dGMP  (mitochondria)
   MetaNetX MNXR97324

44. MAR04633, EC 2.7.1.76
   ATP + deoxyadenosine -> ADP + dAMP + H+  (cytosol)
   Genes: ADA
   Evidence: PMID 11812127, 202960
   KEGG R02089; MetaNetX MNXR97079

45. MAR04806, EC 2.1.2.2
   10-formyl-THF + GAR -> H+ + N-formyl-GAR + THF  (cytosol)
   Genes: GART
   Evidence: PMID 11381136, 4084560, 9265631
   KEGG R04325; MetaNetX MNXR99623

46. MAR05394, EC 3.5.4.15
   guanosine + H2O -> NH3 + xanthosine  (cytosol)
   Evidence: PMID 10348987, 14725335
   KEGG R02145; MetaNetX MNXR105466 Closed in the default model.

47. MAR07162, EC 2.7.7.8
   0.18 ADP + 0.3 CDP + 0.34 GDP + 0.18 UDP -> Pi + RNA  (cytosol)
   Genes: (POLR3G or POLR3GL) and (PAPOLA or PAPOLG or TENT2 or PAPOLB) and (TUT7 or TUT4 or TUT1) and POLR2J and POLR3B and POLR2B and POLR3E and POLR1H and POLR1A and POLR2E and POLRMT and POLR2F and POLR3H and POLR2C and POLR2I and MTPAP and POLR1B and POLR3F and POLR1E and POLR2D and POLR2K and POLR3A and POLR3K and POLR2H and POLR2G and POLR3D and POLR1C and POLR2L and POLR2A and POLR3C and POLR1D

48. MAR07713, EC 3.1.3.5
   AMP + H2O -> adenosine + Pi  (lysosome)
   Genes: NT5C2 or NT5C1A or NT5C3A or NT5C or NT5E or NT5C3B or NT5C1B or NT5M or NT5C1B-RDH14
   Rhea 29376, 29375; KEGG R00183; MetaNetX MNXR102037

49. MAR07716, EC 3.1.3.5
   H2O + UMP -> Pi + uridine  (lysosome)
   Genes: NT5C2 or NT5C1A or NT5C3A or NT5C or NT5E or NT5C3B or NT5C1B or NT5M or NT5C1B-RDH14
   Rhea 29360, 29359; KEGG R00963; MetaNetX MNXR102032

50. MAR07721, EC 3.1.3.5
   CMP + H2O -> cytidine + Pi  (lysosome)
   Genes: NT5C2 or NT5C1A or NT5C3A or NT5C or NT5E or NT5C3B or NT5C1B or NT5M or NT5C1B-RDH14
   Rhea 29368, 29367; KEGG R00511; MetaNetX MNXR102034

51. MAR07725, EC 3.1.3.-
   dTMP + H2O -> Pi + thymidine  (lysosome)
   Genes: NT5C2 or NT5C1A or NT5C3A or NT5C or NT5E or NT5C3B or NT5C1B or NT5M or NT5C1B-RDH14
   Rhea 11081, 11080; KEGG R01569; MetaNetX MNXR102035

52. MAR07728, EC 3.1.3.5
   GMP + H2O -> guanosine + Pi  (lysosome)
   Genes: NT5C2 or NT5C1A or NT5C3A or NT5C or NT5E or NT5C3B or NT5C1B or NT5M or NT5C1B-RDH14
   Rhea 27715, 27714; KEGG R01227; MetaNetX MNXR100381

53. MAR07800, EC 2.7.4.3
   ADP + GDP -> AMP + GTP  (cytosol)
   Genes: AK5
   Rhea 29866, 29863; MetaNetX MNXR95452 Closed in the default model.

54. MAR07801, EC 2.7.4.10
   ADP + GDP <-> AMP + GTP  (mitochondria)
   Genes: AK3
   Rhea 29866, 29863; MetaNetX MNXR95452

55. MAR07802, EC 2.7.4.3
   2 dADP -> dAMP + dATP  (cytosol)
   Genes: AK5
   MetaNetX MNXR95454 Closed in the default model.

56. MAR07866, EC 2.7.4.14
   2 UDP <-> UMP + UTP  (nucleus)
   Genes: CMPK1
   MetaNetX MNXR105120

57. MAR07864, EC 2.7.4.14
   CDP + UDP <-> CTP + UMP  (nucleus)
   Genes: CMPK1
   MetaNetX MNXR105119

58. MAR07885, EC 2.7.4.6
   ADP + CTP -> ATP + CDP  (nucleus)
   Genes: NME1-NME2 or NME1 or NME2
   Rhea 25240, 25237; KEGG R00570; MetaNetX MNXR101936 Closed in the default model.

59. MAR08449, EC 2.7.4.14
   CDP + dGDP <-> CMP + dGTP  (nucleus)
   Genes: CMPK1
   MetaNetX MNXR97049

60. MAR07874, EC 2.7.4.14
   dGDP + UDP <-> dGTP + UMP  (nucleus)
   Genes: CMPK1
   MetaNetX MNXR105124

61. MAR07888, EC 2.7.4.6
   ADP + dGTP -> ATP + dGDP  (nucleus)
   Genes: NME1-NME2 or NME1 or NME2
   Rhea 27693, 27690; KEGG R01857; MetaNetX MNXR96118 Closed in the default model.

62. MAR08451, EC 2.7.4.14
   dCDP + dGDP <-> dCMP + dGTP  (nucleus)
   Genes: CMPK1
   MetaNetX MNXR97050

63. MAR08453, EC 2.7.4.14
   2 dCDP <-> dCMP + dCTP  (nucleus)
   Genes: CMPK1
   MetaNetX MNXR97051

64. MAR08455, EC 2.7.4.14
   dADP + dCDP <-> dATP + dCMP  (nucleus)
   Genes: CMPK1
   MetaNetX MNXR97052

65. MAR07870, EC 2.7.4.14
   dADP + UDP <-> dATP + UMP  (nucleus)
   Genes: CMPK1
   MetaNetX MNXR105122

66. MAR07892, EC 2.7.4.6
   ADP + dATP -> ATP + dADP  (nucleus)
   Genes: NME1-NME2 or NME1 or NME2
   Rhea 27677, 27674; KEGG R01137; MetaNetX MNXR101940 Closed in the default model.

67. MAR08470, EC 2.7.4.14
   CDP + dADP <-> CMP + dATP  (nucleus)
   Genes: CMPK1
   MetaNetX MNXR97060

68. MAR07868, EC 2.7.4.14
   GDP + UDP <-> GTP + UMP  (nucleus)
   Genes: CMPK1
   MetaNetX MNXR105121

69. MAR07872, EC 2.7.4.14
   dCDP + UDP <-> dCTP + UMP  (nucleus)
   Genes: CMPK1
   MetaNetX MNXR105123

70. MAR07891, EC 2.7.4.6
   ADP + dCTP -> ATP + dCDP  (nucleus)
   Genes: NME1-NME2 or NME1 or NME2
   Rhea 27681, 27678; KEGG R02326; MetaNetX MNXR101939 Closed in the default model.

71. MAR08457, EC 2.7.4.14
   dCDP + UDP <-> dCMP + UTP  (nucleus)
   Genes: CMPK1
   MetaNetX MNXR97047

72. MAR08459, EC 2.7.4.14
   ADP + dCDP <-> ATP + dCMP  (nucleus)
   Genes: CMPK1
   Rhea 25097, 25094; KEGG R01665; MetaNetX MNXR97056

73. MAR08460, EC 2.7.4.14
   CDP + dCDP <-> CTP + dCMP  (nucleus)
   Genes: CMPK1
   MetaNetX MNXR97057

74. MAR08466, EC 2.7.4.14
   2 CDP <-> CMP + CTP  (nucleus)
   Genes: CMPK1
   MetaNetX MNXR97058

75. MAR08462, EC 2.7.4.14
   dCDP + GDP <-> dCMP + GTP  (nucleus)
   Genes: CMPK1
   MetaNetX MNXR97054

76. MAR08478, EC 2.7.1.74
   ADP + dCMP + H+ <-> ATP + deoxycytidine  (nucleus)
   Genes: DCK
   KEGG R01666; MetaNetX MNXR97184

77. MAR08479, EC 2.7.1.74
   dCMP + H+ + UDP <-> deoxycytidine + UTP  (nucleus)
   Genes: DCK
   MetaNetX MNXR97185

78. MAR08480, EC 3.5.4.5
   deoxycytidine + H2O -> deoxyuridine + NH3  (nucleus)
   Genes: AICDA
   KEGG R02485; MetaNetX MNXR97208 Closed in the default model.

79. MAR07884, EC 2.7.4.6
   ADP + UTP -> ATP + UDP  (nucleus)
   Genes: NME1-NME2 or NME1 or NME2
   Rhea 25101, 25098; KEGG R00156; MetaNetX MNXR101935 Closed in the default model.

80. MAR08468, EC 2.7.4.14
   CDP + UDP <-> CMP + UTP  (nucleus)
   Genes: CMPK1
   MetaNetX MNXR97059

81. MAR08472, EC 2.7.4.14
   CDP + dCDP <-> CMP + dCTP  (nucleus)
   Genes: CMPK1

82. MAR07876, EC 2.7.4.14
   ADP + UDP <-> ATP + UMP  (nucleus)
   Genes: CMPK1
   Rhea 24403, 24400; KEGG R00158; MetaNetX MNXR105118

83. MAR08458, EC 2.7.4.14
   ADP + CDP <-> ATP + CMP  (nucleus)
   Genes: CMPK1
   Rhea 11603, 11600; KEGG R00512; MetaNetX MNXR97053

84. MAR08464, EC 2.7.4.14
   CDP + GDP <-> CMP + GTP  (nucleus)
   Genes: CMPK1
   MetaNetX MNXR96876

85. MAR07875, EC 2.7.4.14
   ADP + UDP -> ATP + UMP  (mitochondria)
   Genes: CMPK2
   Rhea 24403, 24400; KEGG R00158; MetaNetX MNXR105118 Closed in the default model.

86. MAR07717
   H2O + UMP -> Pi + uridine  (mitochondria)
   Genes: NT5C2 or NT5C1A or NT5C3A or NT5C or NT5E or NT5C3B or NT5C1B or NT5M or NT5C1B-RDH14
   Rhea 29360, 29359; KEGG R00963; MetaNetX MNXR102032 Closed in the default model.

87. MAR07878, EC 2.7.4.6
   ADP + dITP -> ATP + dIDP  (cytosol)
   Genes: NME1-NME2 or NME3 or NME4 or NME5 or NME7 or NME6 or NME1 or NME2
   Rhea 30942, 30939; KEGG R03530; MetaNetX MNXR101934 Closed in the default model.

88. MAR07879, EC 3.6.1.19
   dITP + H2O -> dIMP + H+ + PPi  (cytosol)
   Genes: ITPA
   Rhea 28343, 28342; MetaNetX MNXR102050

89. MAR07880, EC 3.1.3.-
   dIMP + H2O -> deoxyinosine + Pi  (cytosol)
   Genes: NT5C
   MetaNetX MNXR102031

90. MAR07881, EC 2.7.4.6
   ADP + dITP -> ATP + dIDP  (nucleus)
   Genes: NME1-NME2 or NME1 or NME2
   Rhea 30942, 30939; KEGG R03530; MetaNetX MNXR101934 Closed in the default model.

91. MAR07882, EC 2.7.4.6
   ADP + GTP -> ATP + GDP  (nucleus)
   Genes: NME1-NME2 or NME1 or NME2
   Rhea 27689, 27686; KEGG R00330; MetaNetX MNXR96119 Closed in the default model.

92. MAR07883, EC 2.7.4.6
   ADP + UTP -> ATP + UDP  (mitochondria)
   Genes: NME1-NME2 or NME3 or NME4 or NME5 or NME7 or AK9 or NME6 or NME1 or NME2
   Rhea 25101, 25098; KEGG R00156; MetaNetX MNXR101935 Closed in the default model.

93. MAR07886, EC 2.7.4.6
   ADP + dTTP -> ATP + dTDP  (mitochondria)
   Genes: NME1-NME2 or NME3 or NME4 or NME5 or NME7 or AK9 or NME6 or NME1 or NME2
   Rhea 27685, 27682; KEGG R02093; MetaNetX MNXR101937 Closed in the default model.

94. MAR07887, EC 2.7.4.6
   ADP + dTTP -> ATP + dTDP  (nucleus)
   Genes: NME1-NME2 or NME1 or NME2
   Rhea 27685, 27682; KEGG R02093; MetaNetX MNXR101937 Closed in the default model.

95. MAR07889, EC 2.7.4.6
   ADP + dUTP -> ATP + dUDP  (nucleus)
   Genes: NME1-NME2 or NME1 or NME2
   Rhea 28585, 28582; KEGG R02331; MetaNetX MNXR101938 Closed in the default model.

96. MAR07890, EC 2.7.4.6
   ADP + dCTP -> ATP + dCDP  (mitochondria)
   Genes: NME1-NME2 or NME3 or NME4 or NME5 or NME7 or AK9 or NME6 or NME1 or NME2
   Rhea 27681, 27678; KEGG R02326; MetaNetX MNXR101939 Closed in the default model.

97. MAR07893, EC 2.7.4.6
   ADP + ITP -> ATP + IDP  (nucleus)
   Genes: NME1-NME2 or NME1 or NME2
   Rhea 30350, 30347; KEGG R00722; MetaNetX MNXR101941 Closed in the default model.

98. MAR08083, EC 3.1.4.35
   cGMP + H2O -> GMP + H+  (nucleus)
   Genes: PDE4A or PDE8A or PDE6C or PDE4C or PDE10A or PDE8B or PDE4D or PDE1A or PDE1B or PDE11A or PDE6A or PDE6B or IL18BP or PDE5A or PDE6H or PDE3B or PDE1C or PDE6D or PDE9A or PDE7B or PDE3A or PDE4B or PDE6G or PDE2A or PDE7A
   KEGG R01234; MetaNetX MNXR100078 Closed in the default model.

99. MAR08085, EC 3.1.4.17
   cGMP + H2O -> GMP + H+  (Golgi apparatus)
   Genes: PDE4A or PDE8A or PDE6C or PDE4C or PDE10A or PDE8B or PDE4D or PDE1A or PDE1B or PDE11A or PDE6A or PDE6B or IL18BP or PDE5A or PDE6H or PDE3B or PDE1C or PDE6D or PDE9A or PDE7B or PDE3A or PDE4B or PDE6G or PDE2A or PDE7A
   KEGG R01234; MetaNetX MNXR100078 Closed in the default model.

100. MAR08087, EC 3.1.4.17
   cAMP + H2O -> AMP + H+  (Golgi apparatus)
   Genes: PDE4A or PDE8A or PDE6C or PDE4C or PDE10A or PDE8B or PDE4D or PDE1A or PDE1B or PDE11A or PDE6A or PDE6B or IL18BP or PDE5A or PDE6H or PDE3B or PDE1C or PDE6D or PDE9A or PDE7B or PDE3A or PDE4B or PDE6G or PDE2A or PDE7A
   KEGG R00191; MetaNetX MNXR95886 Closed in the default model.

101. MAR08443, EC 3.6.1.13
   ADP-glucose + H2O -> AMP + glucose-1-phosphate + 2 H+  (cytosol)
   Genes: NUDT5 or ADPRM or NUDT9
   KEGG R00951; MetaNetX MNXR95478

102. MAR08444, EC 3.6.1.13
   ADP-mannose + H2O -> AMP + 2 H+ + mannose-1-phosphate  (cytosol)
   Genes: NUDT5 or ADPRM or NUDT9
   KEGG R02677; MetaNetX MNXR95479

103. MAR08445
   ATP + cytidine -> ADP + CMP + H+  (mitochondria)
   Genes: UCK1 or UCK2 or UCKL1
   Rhea 24675, 24674; KEGG R00513; MetaNetX MNXR97039 Closed in the default model.

104. MAR08446, EC 3.5.4.5
   cytidine + H2O -> NH3 + uridine  (nucleus)
   Genes: AICDA
   KEGG R01878; MetaNetX MNXR97043 Closed in the default model.

105. MAR08461, EC 2.7.4.3
   dCDP + GDP -> dCMP + GTP  (cytosol)
   Genes: AK5
   MetaNetX MNXR97057 Closed in the default model.

106. MAR08473, EC 3.5.4.4
   deoxyadenosine + H2O -> deoxyinosine + NH3  (extracellular)
   Genes: ADA
   KEGG R02556; MetaNetX MNXR97079

107. MAR08474, EC 3.6.1.5, 3.6.1.6, 3.6.1.42
   ATP + 2 H2O -> AMP + 2 H+ + 2 Pi  (extracellular)
   Genes: ENTPD2 or ENTPD1 or ENTPD3 or CANT1 or ENTPD5 or ENTPD8 or ENTPD4 or ENTPD6
   Rhea 20989, 20988; KEGG R00085; MetaNetX MNXR96128 Closed in the default model.

108. MAR08477
   ADP + dCMP + H+ <-> ATP + deoxycytidine  (mitochondria)
   Genes: DCK
   KEGG R01666; MetaNetX MNXR95433

109. MAR08482, EC 1.8.1.9
   H+ + NADPH + oxidized thioredoxin -> NADP+ + thioredoxin  (mitochondria)
   Genes: TXNRD2 or TXNRD3 or TXNRD1
   KEGG R02016; MetaNetX MNXR104766 Closed in the default model.

110. MAR08483, EC 3.6.1.23
   dUTP + H2O -> dUMP + H+ + PPi  (nucleus)
   Genes: DUT
   Rhea 10249, 10248; KEGG R02100; MetaNetX MNXR97869

111. MAR08485, EC 3.6.1.6
   H2O + UDP -> H+ + Pi + UMP  (Golgi apparatus)
   Genes: CANT1 or ENTPD4 or ENTPD6
   Rhea 64877, 64876; KEGG R00155; MetaNetX MNXR101931

112. MAR08486, EC 2.4.2.1
   adenosine + Pi <-> adenine + ribose-1-phosphate  (cytosol)
   Genes: PNP
   KEGG R01561; MetaNetX MNXR103343

113. MAR08487, EC 3.1.3.5
   H2O + UMP -> Pi + uridine  (extracellular)
   Genes: NT5C3A or NT5E
   Rhea 29360, 29359; KEGG R00963; MetaNetX MNXR102032

114. MAR08488, EC 3.6.1.19
   H2O + XTP -> H+ + PPi + xanthosine-5-phosphate  (cytosol)
   Genes: ITPA
   KEGG R02720; MetaNetX MNXR102051

115. MAR08489, EC 3.6.1.19
   H2O + ITP -> H+ + IMP + PPi  (cytosol)
   Genes: ITPA
   Rhea 29400, 29399; KEGG R00720; MetaNetX MNXR102056

116. MAR04640, EC 2.7.4.4, 2.7.4.9
   ATP + dUMP -> ADP + dUDP  (mitochondria)
   Genes: DTYMK
   Evidence: PMID 13363863, 13363863
   Rhea 30656, 30655; KEGG R02098; MetaNetX MNXR105160

117. MAR06625, EC 2.7.1.21
   ATP + deoxyuridine -> ADP + dUMP + H+  (mitochondria)
   Genes: TK2
   KEGG R02099; MetaNetX MNXR97817 Closed in the default model.

118. MAR06626, EC 3.1.3.-
   dUMP + H2O -> deoxyuridine + Pi  (mitochondria)
   Genes: NT5C or NT5M
   KEGG R02102; MetaNetX MNXR102028 Closed in the default model.